Sporosarcina_sp_MAG_02_testmultiplegenomes (TheMEMOLab/SalmonMicrobialGenomeAtlas_SMGA): Transport, extracellular (part 1 of 2)
Organism: an organism or community that the file does not name
132 reactions and 108 genes.

reaction | equation | compartment | EC | gene rule | PMID
1,2 diacylglycerol transport (extracellular to cytoplasm, n-C18:0) | 1,2-Diacyl-sn-glycerol (dioctadecanoyl, n-C18:0) [extracellular space] → 1,2-Diacyl-sn-glycerol (dioctadecanoyl, n-C18:0) [cytosol] | several | - | - | -
Acetaldehyde Reversible Transport | Acetaldehyde [extracellular space] ⇌ Acetaldehyde [cytosol] | several | - | - | -
N-Acetyl-D-glucosamine transport via PEP:Pyr PTS | N-acetyl-D-glucosamine [extracellular space] + Phosphoenolpyruvate [cytosol] → N-acetyl-D-glucosamine 6-phosphate(2-) [cytosol] + Pyruvate [cytosol] | several | - | Sporosarcina_sp._MAG_02__testmultiplegenomes.RAST.CDS.138 | -
acetate transporter | Acetate [extracellular space] ⇌ Acetate [cytosol] | several | - | - | -
Adenosylcobalamin transport via ABC system | Adenosylcobalamin [extracellular space] + ATP [cytosol] + Water [cytosol] → Adenosylcobalamin [cytosol] + ADP [cytosol] + proton [cytosol] + hydrogenphosphate [cytosol] | several | - | Sporosarcina_sp._MAG_02__testmultiplegenomes.RAST.CDS.1921 or Sporosarcina_sp._MAG_02__testmultiplegenomes.RAST.CDS.1922 or Sporosarcina_sp._MAG_02__testmultiplegenomes.RAST.CDS.1923 | -
D-alanyl-D-alanine (DalaDala) transport via ABC system | D-Alanyl-D-alanine [extracellular space] + ATP [cytosol] + Water [cytosol] → ADP [cytosol] + D-Alanyl-D-alanine [cytosol] + proton [cytosol] + hydrogenphosphate [cytosol] | several | - | (Sporosarcina_sp._MAG_02__testmultiplegenomes.RAST.CDS.1076 or Sporosarcina_sp._MAG_02__testmultiplegenomes.RAST.CDS.2585) or (Sporosarcina_sp._MAG_02__testmultiplegenomes.RAST.CDS.3056 or Sporosarcina_sp._MAG_02__testmultiplegenomes.RAST.CDS.1078) or Sporosarcina_sp._MAG_02__testmultiplegenomes.RAST.CDS.1077 | -
L-alanyl-L-aspartate transport via ABC system | L-alanyl-L-aspartate [extracellular space] + ATP [cytosol] + Water [cytosol] → ADP [cytosol] + L-alanyl-L-aspartate [cytosol] + proton [cytosol] + hydrogenphosphate [cytosol] | several | - | Sporosarcina_sp._MAG_02__testmultiplegenomes.RAST.CDS.2007 or (Sporosarcina_sp._MAG_02__testmultiplegenomes.RAST.CDS.622 or Sporosarcina_sp._MAG_02__testmultiplegenomes.RAST.CDS.2583) | -
L-alanyl-L-glutamine transport via ABC system | L-alanyl-L-glutamine [extracellular space] + ATP [cytosol] + Water [cytosol] → ADP [cytosol] + L-alanyl-L-glutamine [cytosol] + proton [cytosol] + hydrogenphosphate [cytosol] | several | - | Sporosarcina_sp._MAG_02__testmultiplegenomes.RAST.CDS.2007 or (Sporosarcina_sp._MAG_02__testmultiplegenomes.RAST.CDS.2583 or Sporosarcina_sp._MAG_02__testmultiplegenomes.RAST.CDS.622) | -
L-alanyl-L-glutamate transport via ABC system | L-alanyl-L-glutamate [extracellular space] + ATP [cytosol] + Water [cytosol] → ADP [cytosol] + L-alanyl-L-glutamate [cytosol] + proton [cytosol] + hydrogenphosphate [cytosol] | several | - | Sporosarcina_sp._MAG_02__testmultiplegenomes.RAST.CDS.2007 or (Sporosarcina_sp._MAG_02__testmultiplegenomes.RAST.CDS.622 or Sporosarcina_sp._MAG_02__testmultiplegenomes.RAST.CDS.2583) | -
L-alanylglycine transport via ABC system | L-alanylglycine [extracellular space] + ATP [cytosol] + Water [cytosol] → ADP [cytosol] + L-alanylglycine [cytosol] + proton [cytosol] + hydrogenphosphate [cytosol] | several | - | Sporosarcina_sp._MAG_02__testmultiplegenomes.RAST.CDS.2007 or (Sporosarcina_sp._MAG_02__testmultiplegenomes.RAST.CDS.2583 or Sporosarcina_sp._MAG_02__testmultiplegenomes.RAST.CDS.622) | -
L-alanyl-L-histidine transport via ABC system | L-alanyl-L-histidine [extracellular space] + ATP [cytosol] + Water [cytosol] → ADP [cytosol] + L-alanyl-L-histidine [cytosol] + proton [cytosol] + hydrogenphosphate [cytosol] | several | - | Sporosarcina_sp._MAG_02__testmultiplegenomes.RAST.CDS.2007 or (Sporosarcina_sp._MAG_02__testmultiplegenomes.RAST.CDS.622 or Sporosarcina_sp._MAG_02__testmultiplegenomes.RAST.CDS.2583) | -
L-alanyl-L-leucine transport via ABC system | L-alanyl-L-leucine [extracellular space] + ATP [cytosol] + Water [cytosol] → ADP [cytosol] + L-alanyl-L-leucine [cytosol] + proton [cytosol] + hydrogenphosphate [cytosol] | several | - | Sporosarcina_sp._MAG_02__testmultiplegenomes.RAST.CDS.2007 or (Sporosarcina_sp._MAG_02__testmultiplegenomes.RAST.CDS.2583 or Sporosarcina_sp._MAG_02__testmultiplegenomes.RAST.CDS.622) | -
L-alanyl-L-threonine transport via ABC system | L-alanyl-L-threonine [extracellular space] + ATP [cytosol] + Water [cytosol] → ADP [cytosol] + L-alanyl-L-threonine [cytosol] + proton [cytosol] + hydrogenphosphate [cytosol] | several | - | Sporosarcina_sp._MAG_02__testmultiplegenomes.RAST.CDS.2007 or (Sporosarcina_sp._MAG_02__testmultiplegenomes.RAST.CDS.622 or Sporosarcina_sp._MAG_02__testmultiplegenomes.RAST.CDS.2583) | -
L-alanine transport in via proton symport | L-alanine [extracellular space] + proton [extracellular space] → L-alanine [cytosol] + proton [cytosol] | several | - | Sporosarcina_sp._MAG_02__testmultiplegenomes.RAST.CDS.591 | -
Alanine-Sodium symporter | L-alanine [extracellular space] + Sodium [extracellular space] ⇌ L-alanine [cytosol] + Sodium [cytosol] | several | - | Sporosarcina_sp._MAG_02__testmultiplegenomes.RAST.CDS.591 | -
Allatoin transport in via proton symport | Allantoin [extracellular space] + proton [extracellular space] ⇌ Allantoin [cytosol] + proton [cytosol] | several | - | Sporosarcina_sp._MAG_02__testmultiplegenomes.RAST.CDS.493 | -
S-adenosyl-L-methionine transport in via proton symport | S-Adenosyl-L-methionine [extracellular space] + proton [extracellular space] → S-Adenosyl-L-methionine [cytosol] + proton [cytosol] | several | - | - | -
D-arabinose reversible transport | D-Arabinose [extracellular space] ⇌ D-Arabinose [cytosol] | several | - | - | -
arbutin transport via PEP:Pyr PTS | Arbutin [extracellular space] + Phosphoenolpyruvate [cytosol] → Arbutin 6-phosphate [cytosol] + Pyruvate [cytosol] | several | - | Sporosarcina_sp._MAG_02__testmultiplegenomes.RAST.CDS.138 | -
L arginine transport in via proton symport | L-arginine [extracellular space] + proton [extracellular space] → L-arginine [cytosol] + proton [cytosol] | several | - | - | -
arsenobetaine transport in via ABC system | Arsenobetaine [extracellular space] + ATP [cytosol] + Water [cytosol] → ADP [cytosol] + Arsenobetaine [cytosol] + proton [cytosol] + hydrogenphosphate [cytosol] | several | - | Sporosarcina_sp._MAG_02__testmultiplegenomes.RAST.CDS.1894 and Sporosarcina_sp._MAG_02__testmultiplegenomes.RAST.CDS.1893 and Sporosarcina_sp._MAG_02__testmultiplegenomes.RAST.CDS.2921 | -
arsenobetaine transport in via proton symport | Arsenobetaine [extracellular space] + proton [extracellular space] ⇌ Arsenobetaine [cytosol] + proton [cytosol] | several | - | Sporosarcina_sp._MAG_02__testmultiplegenomes.RAST.CDS.3015 or Sporosarcina_sp._MAG_02__testmultiplegenomes.RAST.CDS.899 or Sporosarcina_sp._MAG_02__testmultiplegenomes.RAST.CDS.2550 | -
L-asparagine reversible transport via proton symport | L-asparagine [extracellular space] + proton [extracellular space] ⇌ L-asparagine [cytosol] + proton [cytosol] | several | - | - | -
L-aspartate reversible transport via proton symport | L-aspartate [extracellular space] + proton [extracellular space] ⇌ L-aspartate [cytosol] + proton [cytosol] | several | - | Sporosarcina_sp._MAG_02__testmultiplegenomes.RAST.CDS.2146 or Sporosarcina_sp._MAG_02__testmultiplegenomes.RAST.CDS.1195 or Sporosarcina_sp._MAG_02__testmultiplegenomes.RAST.CDS.189 or Sporosarcina_sp._MAG_02__testmultiplegenomes.RAST.CDS.2910 | -
Biotin transport via ABC system | ATP [cytosol] + Biotin [extracellular space] + Water [cytosol] → ADP [cytosol] + Biotin [cytosol] + proton [cytosol] + hydrogenphosphate [cytosol] | several | - | Sporosarcina_sp._MAG_02__testmultiplegenomes.RAST.CDS.628 | -
butanesulfonate transport via ABC system | ATP [cytosol] + butanesulfonate [extracellular space] + Water [cytosol] → ADP [cytosol] + butanesulfonate [cytosol] + proton [cytosol] + hydrogenphosphate [cytosol] | several | - | Sporosarcina_sp._MAG_02__testmultiplegenomes.RAST.CDS.135 | -
Calcium transport via proton antiport, irreversible | calcium(2+) [extracellular space] + proton [cytosol] → calcium(2+) [cytosol] + proton [extracellular space] | several | - | Sporosarcina_sp._MAG_02__testmultiplegenomes.RAST.CDS.1075 | -
Cob(1)alamin transport via ABC system | ATP [cytosol] + Cob(I)alamin [extracellular space] + Water [cytosol] → ADP [cytosol] + Cob(I)alamin [cytosol] + proton [cytosol] + hydrogenphosphate [cytosol] | several | 3.6.3.33 | Sporosarcina_sp._MAG_02__testmultiplegenomes.RAST.CDS.1921 or Sporosarcina_sp._MAG_02__testmultiplegenomes.RAST.CDS.1922 or Sporosarcina_sp._MAG_02__testmultiplegenomes.RAST.CDS.1923 | -
Cob(II)alamin transport via ABC system | ATP [cytosol] + Cob(II)alamin [extracellular space] + Water [cytosol] → ADP [cytosol] + Cob(II)alamin [cytosol] + proton [cytosol] + hydrogenphosphate [cytosol] | several | - | Sporosarcina_sp._MAG_02__testmultiplegenomes.RAST.CDS.1921 | -
cadmium transport out via ABC system | ATP [cytosol] + Cadmium [cytosol] + Water [cytosol] → ADP [cytosol] + Cadmium [extracellular space] + proton [cytosol] + hydrogenphosphate [cytosol] | several | 3.6.3.3, 3.6.3.46 | Sporosarcina_sp._MAG_02__testmultiplegenomes.RAST.CDS.877 or Sporosarcina_sp._MAG_02__testmultiplegenomes.RAST.CDS.1674 or Sporosarcina_sp._MAG_02__testmultiplegenomes.RAST.CDS.51 | -
cadmium transport out via antiport, reversible | Cadmium [cytosol] + proton [extracellular space] + potassium [extracellular space] ⇌ Cadmium [extracellular space] + proton [cytosol] + potassium [cytosol] | several | - | Sporosarcina_sp._MAG_02__testmultiplegenomes.RAST.CDS.2806 | -
potassium transport via uniport reversible (facilitated diffusion) | potassium [extracellular space] ⇌ potassium [cytosol] | several | - | - | -
Zinc transport out via antiport | proton [extracellular space] + potassium [extracellular space] + Zinc [cytosol] ⇌ proton [cytosol] + potassium [cytosol] + Zinc [extracellular space] | several | - | Sporosarcina_sp._MAG_02__testmultiplegenomes.RAST.CDS.2806 | -
zinc transport via ABC system | ATP [cytosol] + Water [cytosol] + Zinc [extracellular space] → ADP [cytosol] + proton [cytosol] + hydrogenphosphate [cytosol] + Zinc [cytosol] | several | 3.6.3.5 | Sporosarcina_sp._MAG_02__testmultiplegenomes.RAST.CDS.2410 or Sporosarcina_sp._MAG_02__testmultiplegenomes.RAST.CDS.1399 or Sporosarcina_sp._MAG_02__testmultiplegenomes.RAST.CDS.1400 | -
L-cysteinylglycine transport via ABC system | ATP [cytosol] + L-cysteinylglycine [extracellular space] + Water [cytosol] → ADP [cytosol] + L-cysteinylglycine [cytosol] + proton [cytosol] + hydrogenphosphate [cytosol] | several | - | Sporosarcina_sp._MAG_02__testmultiplegenomes.RAST.CDS.2007 or (Sporosarcina_sp._MAG_02__testmultiplegenomes.RAST.CDS.2585 or Sporosarcina_sp._MAG_02__testmultiplegenomes.RAST.CDS.1076) or (Sporosarcina_sp._MAG_02__testmultiplegenomes.RAST.CDS.3056 or Sporosarcina_sp._MAG_02__testmultiplegenomes.RAST.CDS.1078) or Sporosarcina_sp._MAG_02__testmultiplegenomes.RAST.CDS.1077 or (Sporosarcina_sp._MAG_02__testmultiplegenomes.RAST.CDS.2583 or Sporosarcina_sp._MAG_02__testmultiplegenomes.RAST.CDS.622) | -
choline transport via proton symport, reversible | Choline [extracellular space] + proton [extracellular space] ⇌ Choline [cytosol] + proton [cytosol] | several | - | Sporosarcina_sp._MAG_02__testmultiplegenomes.RAST.CDS.476 | -
citrate transport in via proton symport | Citrate [extracellular space] + proton [extracellular space] → Citrate [cytosol] + proton [cytosol] | several | - | Sporosarcina_sp._MAG_02__testmultiplegenomes.RAST.CDS.1871 | -
Chloride/proton antiport | 2 Chloride [extracellular space] + proton [cytosol] ⇌ 2 Chloride [cytosol] + proton [extracellular space] | several | - | - | -
CO2 Transporter via Diffusion | Carbon dioxide [extracellular space] ⇌ Carbon dioxide [cytosol] | several | - | - | -
cobalt transport out via proton antiporter | Co2+ [extracellular space] + proton [cytosol] ⇌ Co2+ [cytosol] + proton [extracellular space] | several | - | - | -
chromate transport out via proton antiport | chromate [cytosol] + proton [extracellular space] ⇌ chromate [extracellular space] + proton [cytosol] | several | - | Sporosarcina_sp._MAG_02__testmultiplegenomes.RAST.CDS.399 | -
cytosine transport in via proton symport | cytosine [extracellular space] + proton [extracellular space] → cytosine [cytosol] + proton [cytosol] | several | - | Sporosarcina_sp._MAG_02__testmultiplegenomes.RAST.CDS.493 | -
Crotono-betaine ABC transport | ATP [cytosol] + crotonobetaine [extracellular space] + Water [cytosol] → ADP [cytosol] + crotonobetaine [cytosol] + proton [cytosol] + hydrogenphosphate [cytosol] | several | - | Sporosarcina_sp._MAG_02__testmultiplegenomes.RAST.CDS.1894 and Sporosarcina_sp._MAG_02__testmultiplegenomes.RAST.CDS.2921 and Sporosarcina_sp._MAG_02__testmultiplegenomes.RAST.CDS.1893 | -
D-Alanine Transport via Proton Symport | D-alanine [extracellular space] + proton [extracellular space] ⇌ D-alanine [cytosol] + proton [cytosol] | several | - | Sporosarcina_sp._MAG_02__testmultiplegenomes.RAST.CDS.591 | -
Fatty acid (dodecanoate) transport via facilitated irreversible diffusion | laurate [extracellular space] ⇌ laurate [cytosol] | several | - | - | -
ethanesulfonate transport via ABC system | ATP [cytosol] + ethanesulfonate [extracellular space] + Water [cytosol] → ADP [cytosol] + ethanesulfonate [cytosol] + proton [cytosol] + hydrogenphosphate [cytosol] | several | - | Sporosarcina_sp._MAG_02__testmultiplegenomes.RAST.CDS.135 | -
ethanol reversible transport via proton symport | Ethanol [extracellular space] + proton [extracellular space] ⇌ Ethanol [cytosol] + proton [cytosol] | several | - | - | -
Transport of Iron (Fe2+) | Fe2+ [extracellular space] → Fe2+ [cytosol] | several | - | Sporosarcina_sp._MAG_02__testmultiplegenomes.RAST.CDS.901 | -
iron (III) transport via ABC system | ATP [cytosol] + Fe3+ [extracellular space] + Water [cytosol] → ADP [cytosol] + Fe3+ [cytosol] + proton [cytosol] + hydrogenphosphate [cytosol] | several | 3.6.3.30 | - | -
iron III transport | Fe3+ [extracellular space] → Fe3+ [cytosol] | several | - | Sporosarcina_sp._MAG_02__testmultiplegenomes.RAST.CDS.700 and Sporosarcina_sp._MAG_02__testmultiplegenomes.RAST.CDS.699 | -
Ferrichrome transport via ABC module | ATP [cytosol] + Ferrichrome [extracellular space] + Water [cytosol] → ADP [cytosol] + Ferrichrome [cytosol] + proton [cytosol] + hydrogenphosphate [cytosol] | several | - | Sporosarcina_sp._MAG_02__testmultiplegenomes.RAST.CDS.1360 | -
Folate Transport via Proton Symport | Folate [extracellular space] + proton [extracellular space] ⇌ Folate [cytosol] + proton [cytosol] | several | - | - | -
D-fructose transport via PEP:Pyr PTS | D-Fructose [extracellular space] + Phosphoenolpyruvate [cytosol] → D-Fructose 1-phosphate [cytosol] + Pyruvate [cytosol] | several | - | Sporosarcina_sp._MAG_02__testmultiplegenomes.RAST.CDS.138 | -
fumarate reversible transport via symport | Fumarate [extracellular space] + proton [extracellular space] ⇌ Fumarate [cytosol] + proton [cytosol] | several | - | Sporosarcina_sp._MAG_02__testmultiplegenomes.RAST.CDS.1866 or Sporosarcina_sp._MAG_02__testmultiplegenomes.RAST.CDS.1521 or Sporosarcina_sp._MAG_02__testmultiplegenomes.RAST.CDS.1865 | -
Galactitol transport via PEP:Pyr PTS | galactitol [extracellular space] + Phosphoenolpyruvate [cytosol] → Galactitol 1-phosphate [cytosol] + Pyruvate [cytosol] | several | - | Sporosarcina_sp._MAG_02__testmultiplegenomes.RAST.CDS.138 | -
D-glucosamine transport via PEP:Pyr PTS | D-Glucosamine [extracellular space] + Phosphoenolpyruvate [cytosol] → D-Glucosamine 6-phosphate [cytosol] + Pyruvate [cytosol] | several | - | Sporosarcina_sp._MAG_02__testmultiplegenomes.RAST.CDS.138 | -
gbbtn[c] ABC transport | ATP [cytosol] + gamma-butyrobetaine [extracellular space] + Water [cytosol] → ADP [cytosol] + gamma-butyrobetaine [cytosol] + proton [cytosol] + hydrogenphosphate [cytosol] | several | - | Sporosarcina_sp._MAG_02__testmultiplegenomes.RAST.CDS.1894 and Sporosarcina_sp._MAG_02__testmultiplegenomes.RAST.CDS.2921 and Sporosarcina_sp._MAG_02__testmultiplegenomes.RAST.CDS.1893 | -
D-gluconate transport via proton symport, reversible | D-gluconate [extracellular space] + proton [extracellular space] ⇌ D-gluconate [cytosol] + proton [cytosol] | several | - | Sporosarcina_sp._MAG_02__testmultiplegenomes.RAST.CDS.2853 | -
D-glucose transport via PEP:Pyr PTS | D-glucose [extracellular space] + Phosphoenolpyruvate [cytosol] → D-Glucose 6-phosphate [cytosol] + Pyruvate [cytosol] | several | - | Sporosarcina_sp._MAG_02__testmultiplegenomes.RAST.CDS.138 | -
L-glutamate transport via proton symport, reversible | L-glutamate [extracellular space] + proton [extracellular space] ⇌ L-glutamate [cytosol] + proton [cytosol] | several | - | (Sporosarcina_sp._MAG_02__testmultiplegenomes.RAST.CDS.2910 or Sporosarcina_sp._MAG_02__testmultiplegenomes.RAST.CDS.189 or Sporosarcina_sp._MAG_02__testmultiplegenomes.RAST.CDS.1195 or Sporosarcina_sp._MAG_02__testmultiplegenomes.RAST.CDS.2146) or Sporosarcina_sp._MAG_02__testmultiplegenomes.RAST.CDS.1130 | -
Glycyl-L-asparagine transport via ABC system | ATP [cytosol] + Glycyl-L-asparagine [extracellular space] + Water [cytosol] → ADP [cytosol] + Glycyl-L-asparagine [cytosol] + proton [cytosol] + hydrogenphosphate [cytosol] | several | - | Sporosarcina_sp._MAG_02__testmultiplegenomes.RAST.CDS.2007 or (Sporosarcina_sp._MAG_02__testmultiplegenomes.RAST.CDS.2583 or Sporosarcina_sp._MAG_02__testmultiplegenomes.RAST.CDS.622) | -
Glycyl-L-aspartate transport via ABC system | ATP [cytosol] + Glycyl-L-aspartate [extracellular space] + Water [cytosol] → ADP [cytosol] + Glycyl-L-aspartate [cytosol] + proton [cytosol] + hydrogenphosphate [cytosol] | several | - | Sporosarcina_sp._MAG_02__testmultiplegenomes.RAST.CDS.2007 or (Sporosarcina_sp._MAG_02__testmultiplegenomes.RAST.CDS.2583 or Sporosarcina_sp._MAG_02__testmultiplegenomes.RAST.CDS.622) | -
Glycine betaine transport via ABC system | ATP [cytosol] + glycine betaine [extracellular space] + Water [cytosol] → ADP [cytosol] + glycine betaine [cytosol] + proton [cytosol] + hydrogenphosphate [cytosol] | several | - | Sporosarcina_sp._MAG_02__testmultiplegenomes.RAST.CDS.1894 or (Sporosarcina_sp._MAG_02__testmultiplegenomes.RAST.CDS.1894 and Sporosarcina_sp._MAG_02__testmultiplegenomes.RAST.CDS.2921 and Sporosarcina_sp._MAG_02__testmultiplegenomes.RAST.CDS.1893) | -
Glycine betaine transport via proton symport, reversible | glycine betaine [extracellular space] + proton [extracellular space] ⇌ glycine betaine [cytosol] + proton [cytosol] | several | - | Sporosarcina_sp._MAG_02__testmultiplegenomes.RAST.CDS.476 or (Sporosarcina_sp._MAG_02__testmultiplegenomes.RAST.CDS.3015 or Sporosarcina_sp._MAG_02__testmultiplegenomes.RAST.CDS.899 or Sporosarcina_sp._MAG_02__testmultiplegenomes.RAST.CDS.2550) | -
sn-Glycerol 3-phosphate transport via ABC system | ATP [cytosol] + Glycerol 3-phosphate [extracellular space] + Water [cytosol] → ADP [cytosol] + Glycerol 3-phosphate [cytosol] + proton [cytosol] + hydrogenphosphate [cytosol] | several | 3.6.3.20 | Sporosarcina_sp._MAG_02__testmultiplegenomes.RAST.CDS.2042 or Sporosarcina_sp._MAG_02__testmultiplegenomes.RAST.CDS.2041 or Sporosarcina_sp._MAG_02__testmultiplegenomes.RAST.CDS.2040 | -
Gly-Cys ABC transporter | ATP [cytosol] + Gly-Cys [extracellular space] + Water [cytosol] → ADP [cytosol] + Gly-Cys [cytosol] + proton [cytosol] + hydrogenphosphate [cytosol] | several | - | (Sporosarcina_sp._MAG_02__testmultiplegenomes.RAST.CDS.2584 or Sporosarcina_sp._MAG_02__testmultiplegenomes.RAST.CDS.621 or Sporosarcina_sp._MAG_02__testmultiplegenomes.RAST.CDS.3054) or Sporosarcina_sp._MAG_02__testmultiplegenomes.RAST.CDS.2007 or (Sporosarcina_sp._MAG_02__testmultiplegenomes.RAST.CDS.2583 or Sporosarcina_sp._MAG_02__testmultiplegenomes.RAST.CDS.622) or (Sporosarcina_sp._MAG_02__testmultiplegenomes.RAST.CDS.3055 or Sporosarcina_sp._MAG_02__testmultiplegenomes.RAST.CDS.697) | -
Glycerol Transport via Channel | Glycerol [cytosol] ⇌ Glycerol [extracellular space] | several | - | - | -
Glycyl-L-glutamine transport via ABC system | ATP [cytosol] + Glycyl-L-glutamine [extracellular space] + Water [cytosol] → ADP [cytosol] + Glycyl-L-glutamine [cytosol] + proton [cytosol] + hydrogenphosphate [cytosol] | several | - | Sporosarcina_sp._MAG_02__testmultiplegenomes.RAST.CDS.2007 or (Sporosarcina_sp._MAG_02__testmultiplegenomes.RAST.CDS.622 or Sporosarcina_sp._MAG_02__testmultiplegenomes.RAST.CDS.2583) | -